Lysine degradation in Lentilactobacillus parabuchneri
Subsystem of Lactobacillus parabuchneri strain IPLA 11150 (Tjmoutinho/Lactobacillus), a genome-scale metabolic model of Lentilactobacillus parabuchneri. It holds 3 reactions and 2 genes.
The model file names no subsystems; reactions are grouped by the subsystem or pathway that their identifiers have in BiGG, VMH, KEGG or MetaCyc, so a group may be only a fragment of its pathway.

- L-3-Aminobutyryl-CoA <-> NH3 + H+ + Crotonyl-CoA in the cytosol. L-3-Aminobutyryl-CoA ammonia-lyase (EC 4.3.1.14), encoded by 152331_._12_._peg_._2340.
- 2-Oxo-6-aminocaproate -> H2O + H+ + delta1-Piperideine-2-carboxylate in the cytosol. 6-Amino-2-oxohexanoate cyclation, no gene assigned.
- H2O + NADP + Lysopine <-> NADPH + Pyruvate + L-Lysine + H+ in the cytosol. N2-(D-1-carboxylethyl)-L-lysine:NADP+ oxidoreductase (L-lysine-forming) (EC 1.5.1.16), encoded by 152331_._12_._peg_._39.

Genes: 152331_._12_._peg_._2340, 152331_._12_._peg_._39